A KEGG organism pathway
Organism: Acetobacter ascendens (Prokaryotes > Bacteria > Alphaproteobacteria > Acetobacter) (part 1 of 2)
Projected from a reference pathway through KEGG orthologs, so not all of it need apply to this organism.

Reaction sequence 1:
1) Pyruvate <=> (S)-2-Acetolactate. (S)-2-Acetolactate + CO2 <=> 2 Pyruvate (R00226, EC 2.2.1.6). Catalysed by acetolactate synthase I/II/III large subunit: A4S02_07775, A4S02_10255; acetolactate synthase I/III small subunit: A4S02_07770.
2) (S)-2-Acetolactate <=> 3-Hydroxy-3-methyl-2-oxobutanoic acid (R05071, EC 1.1.1.86). Catalysed by ketol-acid reductoisomerase: A4S02_07765.
3) 3-Hydroxy-3-methyl-2-oxobutanoic acid <=> (R)-2,3-Dihydroxy-3-methylbutanoate. (R)-2,3-Dihydroxy-3-methylbutanoate + NADP+ <=> 3-Hydroxy-3-methyl-2-oxobutanoic acid + NADPH + H+ (R04440, EC 1.1.1.86). Catalysed by ketol-acid reductoisomerase: A4S02_07765.
* Alternative to steps 2-3: (S)-2-Acetolactate => (R)-2,3-Dihydroxy-3-methylbutanoate. (R)-2,3-Dihydroxy-3-methylbutanoate + NADP+ <=> (S)-2-Acetolactate + NADPH + H+ (R04439, EC 1.1.1.86). Catalysed by ketol-acid reductoisomerase: A4S02_07765.
4) (R)-2,3-Dihydroxy-3-methylbutanoate <=> 3-Methyl-2-oxobutanoic acid. (R)-2,3-Dihydroxy-3-methylbutanoate <=> 3-Methyl-2-oxobutanoic acid + H2O (R04441, EC 4.2.1.9). Catalysed by dihydroxy-acid dehydratase: A4S02_13445.
5) 3-Methyl-2-oxobutanoic acid <=> L-Valine. L-Valine + 2-Oxoglutarate <=> 3-Methyl-2-oxobutanoic acid + L-Glutamate (R01214, EC 2.6.1.42). Catalysed by branched-chain amino acid aminotransferase: A4S02_07890, A4S02_08915.
6) New starting compound: 2-Oxobutanoate <=> (S)-2-Aceto-2-hydroxybutanoate. Pyruvate + 2-Oxobutanoate <=> (S)-2-Aceto-2-hydroxybutanoate + CO2 (R08648, EC 2.2.1.6). Catalysed by acetolactate synthase I/II/III large subunit: A4S02_07775, A4S02_10255; acetolactate synthase I/III small subunit: A4S02_07770.
7) (S)-2-Aceto-2-hydroxybutanoate <=> (R)-3-Hydroxy-3-methyl-2-oxopentanoate (R05069, EC 1.1.1.86). Catalysed by ketol-acid reductoisomerase: A4S02_07765.
8) (R)-3-Hydroxy-3-methyl-2-oxopentanoate <=> (R)-2,3-Dihydroxy-3-methylpentanoate. (R)-2,3-Dihydroxy-3-methylpentanoate + NADP+ <=> (R)-3-Hydroxy-3-methyl-2-oxopentanoate + NADPH + H+ (R05068, EC 1.1.1.86). Catalysed by ketol-acid reductoisomerase: A4S02_07765.
9) (R)-2,3-Dihydroxy-3-methylpentanoate <=> (S)-3-Methyl-2-oxopentanoic acid. (R)-2,3-Dihydroxy-3-methylpentanoate <=> (S)-3-Methyl-2-oxopentanoic acid + H2O (R05070, EC 4.2.1.9). Catalysed by dihydroxy-acid dehydratase: A4S02_13445.
10) (S)-3-Methyl-2-oxopentanoic acid <=> L-Isoleucine. L-Isoleucine + 2-Oxoglutarate <=> (S)-3-Methyl-2-oxopentanoic acid + L-Glutamate (R02199, EC 2.6.1.42). Catalysed by branched-chain amino acid aminotransferase: A4S02_07890, A4S02_08915.

Reaction sequence 2:
1) 5-Phospho-alpha-D-ribose 1-diphosphate <=> 1-(5-Phospho-D-ribosyl)-ATP. 1-(5-Phospho-D-ribosyl)-ATP + Diphosphate <=> ATP + 5-Phospho-alpha-D-ribose 1-diphosphate (R01071, EC 2.4.2.17). Catalysed by ATP phosphoribosyltransferase: A4S02_08110; ATP phosphoribosyltransferase regulatory subunit: A4S02_11020.
2) 1-(5-Phospho-D-ribosyl)-ATP <=> Phosphoribosyl-AMP. 1-(5-Phospho-D-ribosyl)-ATP + H2O <=> Phosphoribosyl-AMP + Diphosphate (R04035, EC 3.6.1.31). Catalysed by phosphoribosyl-ATP pyrophosphohydrolase: A4S02_12095.
3) Phosphoribosyl-AMP <=> 5-(5-Phospho-D-ribosylaminoformimino)-1-(5-phosphoribosyl)-imidazole-4-carboxamide. Phosphoribosyl-AMP + H2O <=> 5-(5-Phospho-D-ribosylaminoformimino)-1-(5-phosphoribosyl)-imidazole-4-carboxamide (R04037, EC 3.5.4.19). Catalysed by phosphoribosyl-AMP cyclohydrolase: A4S02_06905.
4) 5-(5-Phospho-D-ribosylaminoformimino)-1-(5-phosphoribosyl)-imidazole-4-carboxamide <=> N-(5'-Phospho-D-1'-ribulosylformimino)-5-amino-1-(5''-phospho-D-ribosyl)-4-imidazolecarboxamide (R04640, EC 5.3.1.16). Catalysed by phosphoribosylformimino-5-aminoimidazole carboxamide ribotide isomerase: A4S02_12085.
5) N-(5'-Phospho-D-1'-ribulosylformimino)-5-amino-1-(5''-phospho-D-ribosyl)-4-imidazolecarboxamide <=> D-erythro-1-(Imidazol-4-yl)glycerol 3-phosphate. N-(5'-Phospho-D-1'-ribulosylformimino)-5-amino-1-(5''-phospho-D-ribosyl)-4-imidazolecarboxamide + L-Glutamine <=> D-erythro-1-(Imidazol-4-yl)glycerol 3-phosphate + 1-(5'-Phosphoribosyl)-5-amino-4-imidazolecarboxamide + L-Glutamate (R04558, EC 4.3.2.10). Catalysed by imidazole glycerol-phosphate synthase subunit HisF: A4S02_12090; imidazole glycerol-phosphate synthase subunit HisH: A4S02_12080.
6) D-erythro-1-(Imidazol-4-yl)glycerol 3-phosphate <=> 3-(Imidazol-4-yl)-2-oxopropyl phosphate. D-erythro-1-(Imidazol-4-yl)glycerol 3-phosphate <=> 3-(Imidazol-4-yl)-2-oxopropyl phosphate + H2O (R03457, EC 4.2.1.19). Catalysed by imidazoleglycerol-phosphate dehydratase: A4S02_12075.
7) 3-(Imidazol-4-yl)-2-oxopropyl phosphate <=> L-Histidinol phosphate. L-Histidinol phosphate + 2-Oxoglutarate <=> 3-(Imidazol-4-yl)-2-oxopropyl phosphate + L-Glutamate (R03243, EC 2.6.1.9). Catalysed by histidinol-phosphate aminotransferase: A4S02_00300.
8) L-Histidinol phosphate <=> L-Histidinol. L-Histidinol phosphate + H2O <=> L-Histidinol + Orthophosphate (R03013, EC 3.1.3.15). Catalysed by histidinol-phosphatase: A4S02_03895.
9) L-Histidinol <=> L-Histidinal. L-Histidinol + NAD+ <=> L-Histidinal + NADH + H+ (R03012, EC 1.1.1.23). Catalysed by histidinol dehydrogenase: A4S02_08115.
10) L-Histidinal <=> L-Histidine. L-Histidinal + H2O + NAD+ <=> L-Histidine + NADH + H+ (R01163, EC 1.1.1.23). Catalysed by histidinol dehydrogenase: A4S02_08115.

Reaction sequence 3:
1) Phosphoenolpyruvate + D-Erythrose 4-phosphate <=> 2-Dehydro-3-deoxy-D-arabino-heptonate 7-phosphate. Phosphoenolpyruvate + D-Erythrose 4-phosphate + H2O <=> 2-Dehydro-3-deoxy-D-arabino-heptonate 7-phosphate + Orthophosphate (R01826, EC 2.5.1.54). Catalysed by 3-deoxy-7-phosphoheptulonate synthase: A4S02_07715.
2) 2-Dehydro-3-deoxy-D-arabino-heptonate 7-phosphate <=> 3-Dehydroquinate. 2-Dehydro-3-deoxy-D-arabino-heptonate 7-phosphate <=> 3-Dehydroquinate + Orthophosphate (R03083, EC 4.2.3.4). Catalysed by shikimate kinase / 3-dehydroquinate synthase: A4S02_01975.
3) 3-Dehydroquinate <=> 3-Dehydroshikimate. 3-Dehydroquinate <=> 3-Dehydroshikimate + H2O (R03084, EC 4.2.1.10). Catalysed by 3-dehydroquinate dehydratase II: A4S02_13260.
4) 3-Dehydroshikimate <=> Shikimate. Shikimate + NADP+ <=> 3-Dehydroshikimate + NADPH + H+ (R02413, EC 1.1.1.25). Catalysed by shikimate dehydrogenase: A4S02_02285.
5) Shikimate <=> Shikimate 3-phosphate. ATP + Shikimate <=> ADP + Shikimate 3-phosphate (R02412, EC 2.7.1.71). Catalysed by shikimate kinase / 3-dehydroquinate synthase: A4S02_01975.
6) Shikimate 3-phosphate <=> 5-O-(1-Carboxyvinyl)-3-phosphoshikimate. Phosphoenolpyruvate + Shikimate 3-phosphate <=> Orthophosphate + 5-O-(1-Carboxyvinyl)-3-phosphoshikimate (R03460, EC 2.5.1.19). Catalysed by 3-phosphoshikimate 1-carboxyvinyltransferase: A4S02_12490.
7) 5-O-(1-Carboxyvinyl)-3-phosphoshikimate <=> Chorismate. 5-O-(1-Carboxyvinyl)-3-phosphoshikimate <=> Chorismate + Orthophosphate (R01714, EC 4.2.3.5). Catalysed by chorismate synthase: A4S02_03720.

Reaction sequence 4:
1) Chorismate <=> Anthranilate. Chorismate + Ammonia <=> Anthranilate + Pyruvate + H2O (R00985, EC 4.1.3.27). Catalysed by anthranilate synthase component I: A4S02_04085; anthranilate synthase component II: A4S02_04080. Alternatively: Chorismate + L-Glutamine <=> Anthranilate + Pyruvate + L-Glutamate (R00986, EC 4.1.3.27). Catalysed by anthranilate synthase component I: A4S02_04085; anthranilate synthase component II: A4S02_04080.
2) Anthranilate <=> N-(5-Phospho-D-ribosyl)anthranilate. N-(5-Phospho-D-ribosyl)anthranilate + Diphosphate <=> Anthranilate + 5-Phospho-alpha-D-ribose 1-diphosphate (R01073, EC 2.4.2.18). Catalysed by anthranilate phosphoribosyltransferase: A4S02_04075.
3) N-(5-Phospho-D-ribosyl)anthranilate <=> 1-(2-Carboxyphenylamino)-1-deoxy-D-ribulose 5-phosphate (R03509, EC 5.3.1.24). Catalysed by phosphoribosylanthranilate isomerase: A4S02_09200.
4) 1-(2-Carboxyphenylamino)-1-deoxy-D-ribulose 5-phosphate <=> Indoleglycerol phosphate. 1-(2-Carboxyphenylamino)-1-deoxy-D-ribulose 5-phosphate <=> Indoleglycerol phosphate + CO2 + H2O (R03508, EC 4.1.1.48). Catalysed by indole-3-glycerol phosphate synthase: A4S02_04070.
5) Indoleglycerol phosphate <=> L-Tryptophan. L-Serine + Indoleglycerol phosphate <=> L-Tryptophan + D-Glyceraldehyde 3-phosphate + H2O (R02722, EC 4.2.1.20). Catalysed by tryptophan synthase alpha chain: A4S02_11035; tryptophan synthase beta chain: A4S02_11040.

Reaction sequence 5:
1) L-Aspartate <=> 4-Phospho-L-aspartate. ATP + L-Aspartate <=> ADP + 4-Phospho-L-aspartate (R00480, EC 2.7.2.4). Catalysed by aspartate kinase: A4S02_03590.
2) 4-Phospho-L-aspartate <=> L-Aspartate 4-semialdehyde. L-Aspartate 4-semialdehyde + Orthophosphate + NADP+ <=> 4-Phospho-L-aspartate + NADPH + H+ (R02291, EC 1.2.1.11). Catalysed by aspartate-semialdehyde dehydrogenase: A4S02_12345.
3) L-Aspartate 4-semialdehyde <=> L-Homoserine. L-Homoserine + NAD+ <=> L-Aspartate 4-semialdehyde + NADH + H+ (R01773, EC 1.1.1.3). Catalysed by homoserine dehydrogenase: A4S02_08875. Alternatively: L-Homoserine + NADP+ <=> L-Aspartate 4-semialdehyde + NADPH + H+ (R01775, EC 1.1.1.3). Catalysed by homoserine dehydrogenase: A4S02_08875.
4) L-Homoserine <=> O-Phospho-L-homoserine. ATP + L-Homoserine <=> ADP + O-Phospho-L-homoserine (R01771, EC 2.7.1.39). Catalysed by homoserine kinase type II: A4S02_08050.
5) O-Phospho-L-homoserine <=> L-Threonine. O-Phospho-L-homoserine + H2O <=> L-Threonine + Orthophosphate (R01466, EC 4.2.3.1). Catalysed by threonine synthase: A4S02_06595.

Reaction sequence 6:
1) 3-Methyl-2-oxobutanoic acid + Acetyl-CoA <=> alpha-Isopropylmalate. alpha-Isopropylmalate + CoA <=> Acetyl-CoA + 3-Methyl-2-oxobutanoic acid + H2O (R01213, EC 2.3.3.13). Catalysed by 2-isopropylmalate synthase: A4S02_12590.
2) alpha-Isopropylmalate <=> (2R,3S)-3-Isopropylmalate. alpha-Isopropylmalate <=> 2-Isopropylmaleate + H2O (R03968, EC 4.2.1.33). Catalysed by 3-isopropylmalate/(R)-2-methylmalate dehydratase large subunit: A4S02_06785; 3-isopropylmalate/(R)-2-methylmalate dehydratase small subunit: A4S02_06780. Then: (2R,3S)-3-Isopropylmalate <=> 2-Isopropylmaleate + H2O (R04001, EC 4.2.1.33). Catalysed by 3-isopropylmalate/(R)-2-methylmalate dehydratase large subunit: A4S02_06785; 3-isopropylmalate/(R)-2-methylmalate dehydratase small subunit: A4S02_06780.
3) (2R,3S)-3-Isopropylmalate => 4-Methyl-2-oxopentanoate. (2R,3S)-3-Isopropylmalate + NAD+ <=> (2S)-2-Isopropyl-3-oxosuccinate + NADH + H+ (R04426, EC 1.1.1.85). Catalysed by 3-isopropylmalate dehydrogenase: A4S02_06775. Then: 4-Methyl-2-oxopentanoate + CO2 <=> (2S)-2-Isopropyl-3-oxosuccinate (R01652). Non-enzymatic.

Reaction sequence 7:
1) D-Glucose 1-phosphate <=> dTDP-glucose. dTTP + D-Glucose 1-phosphate <=> Diphosphate + dTDP-glucose (R02328, EC 2.7.7.24). Catalysed by glucose-1-phosphate thymidylyltransferase: A4S02_11765.
2) dTDP-glucose <=> dTDP-4-oxo-6-deoxy-D-glucose. dTDP-glucose <=> dTDP-4-oxo-6-deoxy-D-glucose + H2O (R06513, EC 4.2.1.46). Catalysed by dTDP-glucose 4,6-dehydratase: A4S02_11760.
3) dTDP-4-oxo-6-deoxy-D-glucose <=> dTDP-4-dehydro-beta-L-rhamnose (R06514, EC 5.1.3.13). Catalysed by dTDP-4-dehydrorhamnose 3,5-epimerase: A4S02_11770.
4) dTDP-4-dehydro-beta-L-rhamnose <=> dTDP-L-rhamnose. dTDP-L-rhamnose + NADP+ <=> dTDP-4-dehydro-beta-L-rhamnose + NADPH + H+ (R02777, EC 1.1.1.133). Catalysed by dTDP-4-dehydrorhamnose reductase: A4S02_11775.

Reaction sequence 8 (genes listed for only part of it):
1) GTP <=> 2,5-Diamino-6-(5-phospho-D-ribosylamino)pyrimidin-4(3H)-one. GTP + 4 H2O <=> Formate + 2,5-Diamino-6-(5-phospho-D-ribosylamino)pyrimidin-4(3H)-one + 2 Orthophosphate (R00425, EC 3.5.4.25). Catalysed by 3,4-dihydroxy 2-butanone 4-phosphate synthase / GTP cyclohydrolase II: A4S02_07390.
2) 2,5-Diamino-6-(5-phospho-D-ribosylamino)pyrimidin-4(3H)-one <=> 5-Amino-6-(5'-phosphoribosylamino)uracil. 2,5-Diamino-6-(5-phospho-D-ribosylamino)pyrimidin-4(3H)-one + H2O <=> 5-Amino-6-(5'-phosphoribosylamino)uracil + Ammonia (R03459, EC 3.5.4.26). Catalysed by diaminohydroxyphosphoribosylaminopyrimidine deaminase / 5-amino-6-(5-phosphoribosylamino)uracil reductase: A4S02_07400.
3) 5-Amino-6-(5'-phosphoribosylamino)uracil <=> 5-Amino-6-(5'-phospho-D-ribitylamino)uracil. 5-Amino-6-(5'-phospho-D-ribitylamino)uracil + NADP+ <=> 5-Amino-6-(5'-phosphoribosylamino)uracil + NADPH + H+ (R03458, EC 1.1.1.193). Catalysed by diaminohydroxyphosphoribosylaminopyrimidine deaminase / 5-amino-6-(5-phosphoribosylamino)uracil reductase: A4S02_07400.
4) 5-Amino-6-(5'-phospho-D-ribitylamino)uracil <=> 5-Amino-6-(1-D-ribitylamino)uracil. Reaction R07280. No gene is listed for this step.
5) New starting compound: D-Ribulose 5-phosphate <=> L-3,4-Dihydroxybutan-2-one 4-phosphate. D-Ribulose 5-phosphate <=> L-3,4-Dihydroxybutan-2-one 4-phosphate + Formate (R07281, EC 4.1.99.12). Catalysed by 3,4-dihydroxy 2-butanone 4-phosphate synthase / GTP cyclohydrolase II: A4S02_07390.
6) 5-Amino-6-(1-D-ribitylamino)uracil + L-3,4-Dihydroxybutan-2-one 4-phosphate <=> 6,7-Dimethyl-8-(D-ribityl)lumazine. 5-Amino-6-(1-D-ribitylamino)uracil + L-3,4-Dihydroxybutan-2-one 4-phosphate <=> 6,7-Dimethyl-8-(D-ribityl)lumazine + 2 H2O + Orthophosphate (R04457, EC 2.5.1.78). Catalysed by 6,7-dimethyl-8-ribityllumazine synthase: A4S02_07385.
7) 6,7-Dimethyl-8-(D-ribityl)lumazine <=> Riboflavin. 2 6,7-Dimethyl-8-(D-ribityl)lumazine <=> Riboflavin + 5-Amino-6-(1-D-ribitylamino)uracil (R00066, EC 2.5.1.9). Catalysed by riboflavin synthase: A4S02_07395.
8) Riboflavin <=> FMN. ATP + Riboflavin <=> ADP + FMN (R00549, EC 2.7.1.26). Catalysed by riboflavin kinase / FMN adenylyltransferase: A4S02_01730.
9) FMN <=> FAD. ATP + FMN <=> Diphosphate + FAD (R00161, EC 2.7.7.2). Catalysed by riboflavin kinase / FMN adenylyltransferase: A4S02_01730.

Reaction sequence 9 (genes listed for only part of it):
1) L-Glutamate <=> L-Glutamyl-tRNA(Glu). tRNA(Glu) + L-Glutamate + ATP <=> L-Glutamyl-tRNA(Glu) + Diphosphate + AMP (R05578, EC 6.1.1.17). Catalysed by glutamyl-tRNA synthetase: A4S02_01835, A4S02_07730.
2) L-Glutamyl-tRNA(Glu) <=> (S)-4-Amino-5-oxopentanoate. Reaction R04109. No gene is listed for this step.
3) (S)-4-Amino-5-oxopentanoate <=> 5-Aminolevulinate. Reaction R02272. No gene is listed for this step.
4) 5-Aminolevulinate <=> Porphobilinogen. 2 5-Aminolevulinate <=> Porphobilinogen + 2 H2O (R00036, EC 4.2.1.24). Catalysed by porphobilinogen synthase: A4S02_07830.
5) Porphobilinogen <=> Hydroxymethylbilane. 4 Porphobilinogen + H2O <=> Hydroxymethylbilane + 4 Ammonia (R00084, EC 2.5.1.61). Catalysed by hydroxymethylbilane synthase: A4S02_02025.
6) Hydroxymethylbilane <=> Uroporphyrinogen III. Hydroxymethylbilane <=> Uroporphyrinogen III + H2O (R03165, EC 4.2.1.75). Catalysed by uroporphyrinogen-III synthase: A4S02_02030.
7) Uroporphyrinogen III <=> Coproporphyrinogen III. Uroporphyrinogen III <=> Coproporphyrinogen III + 4 CO2 (R03197, EC 4.1.1.37). Catalysed by uroporphyrinogen decarboxylase: A4S02_12205.
8) Coproporphyrinogen III <=> Protoporphyrinogen IX. Coproporphyrinogen III + Oxygen <=> Protoporphyrinogen IX + 2 CO2 + 2 H2O (R03220, EC 1.3.3.3). Catalysed by coproporphyrinogen III oxidase: A4S02_02070. Alternatively: Coproporphyrinogen III + 2 S-Adenosyl-L-methionine <=> Protoporphyrinogen IX + 2 CO2 + 2 L-Methionine + 2 5'-Deoxyadenosine (R06895, EC 1.3.98.3). Catalysed by oxygen-independent coproporphyrinogen III oxidase: A4S02_13025.
9) Protoporphyrinogen IX => Protoporphyrin. Protoporphyrinogen IX + 3 Acceptor <=> Protoporphyrin + 3 Reduced acceptor (R12605, EC 1.3.99.-). Catalysed by protoporphyrinogen IX oxidase: A4S02_12195.
10) Protoporphyrin <=> Heme. Protoporphyrin + Fe2+ <=> Heme + 2 H+ (R00310, EC 4.98.1.1). Catalysed by protoporphyrin/coproporphyrin ferrochelatase: A4S02_13130.

Reaction sequence 10 (genes listed for only part of it):
1) D-Glyceraldehyde 3-phosphate + Pyruvate <=> 1-Deoxy-D-xylulose 5-phosphate. Pyruvate + D-Glyceraldehyde 3-phosphate <=> 1-Deoxy-D-xylulose 5-phosphate + CO2 (R05636, EC 2.2.1.7). Catalysed by 1-deoxy-D-xylulose-5-phosphate synthase: A4S02_05585, A4S02_10180.
2) 1-Deoxy-D-xylulose 5-phosphate <=> 2-C-Methyl-D-erythritol 4-phosphate. 2-C-Methyl-D-erythritol 4-phosphate + NADP+ <=> 1-Deoxy-D-xylulose 5-phosphate + NADPH + H+ (R05688, EC 1.1.1.267). Catalysed by 1-deoxy-D-xylulose-5-phosphate reductoisomerase: A4S02_01285.
3) 2-C-Methyl-D-erythritol 4-phosphate <=> 4-(Cytidine 5'-diphospho)-2-C-methyl-D-erythritol. 2-C-Methyl-D-erythritol 4-phosphate + CTP <=> 4-(Cytidine 5'-diphospho)-2-C-methyl-D-erythritol + Diphosphate (R05633, EC 2.7.7.60). Catalysed by 2-C-methyl-D-erythritol 4-phosphate cytidylyltransferase / 2-C-methyl-D-erythritol 2,4-cyclodiphosphate synthase: A4S02_06985.
4) 4-(Cytidine 5'-diphospho)-2-C-methyl-D-erythritol <=> 2-Phospho-4-(cytidine 5'-diphospho)-2-C-methyl-D-erythritol. 4-(Cytidine 5'-diphospho)-2-C-methyl-D-erythritol + ATP <=> 2-Phospho-4-(cytidine 5'-diphospho)-2-C-methyl-D-erythritol + ADP (R05634, EC 2.7.1.148). Catalysed by 4-diphosphocytidyl-2-C-methyl-D-erythritol kinase: A4S02_10150.
5) 2-Phospho-4-(cytidine 5'-diphospho)-2-C-methyl-D-erythritol <=> 2-C-Methyl-D-erythritol 2,4-cyclodiphosphate. 2-Phospho-4-(cytidine 5'-diphospho)-2-C-methyl-D-erythritol <=> 2-C-Methyl-D-erythritol 2,4-cyclodiphosphate + CMP (R05637, EC 4.6.1.12). Catalysed by 2-C-methyl-D-erythritol 4-phosphate cytidylyltransferase / 2-C-methyl-D-erythritol 2,4-cyclodiphosphate synthase: A4S02_06985.
6) 2-C-Methyl-D-erythritol 2,4-cyclodiphosphate <=> 1-Hydroxy-2-methyl-2-butenyl 4-diphosphate. 2-C-Methyl-D-erythritol 2,4-cyclodiphosphate + 2 Reduced ferredoxin <=> 1-Hydroxy-2-methyl-2-butenyl 4-diphosphate + H2O + 2 Oxidized ferredoxin (R08689, EC 1.17.7.1). Catalysed by (E)-4-hydroxy-3-methylbut-2-enyl-diphosphate synthase: A4S02_03605. Alternatively: 1-Hydroxy-2-methyl-2-butenyl 4-diphosphate + H2O + Oxidized flavodoxin <=> 2-C-Methyl-D-erythritol 2,4-cyclodiphosphate + Reduced flavodoxin (R10859, EC 1.17.7.3). Catalysed by (E)-4-hydroxy-3-methylbut-2-enyl-diphosphate synthase: A4S02_03605.
7) 1-Hydroxy-2-methyl-2-butenyl 4-diphosphate <=> Isopentenyl diphosphate. 1-Hydroxy-2-methyl-2-butenyl 4-diphosphate + 2 Reduced ferredoxin + 2 H+ <=> Isopentenyl diphosphate + 2 Oxidized ferredoxin + H2O (R05884, EC 1.17.7.4). Catalysed by 4-hydroxy-3-methylbut-2-en-1-yl diphosphate reductase: A4S02_08055.
8) Isopentenyl diphosphate <=> Dimethylallyl diphosphate. Reaction R01123. No gene is listed for this step.

Reaction sequence 11 (genes listed for only part of it):
1) L-Aspartate <=> 4-Phospho-L-aspartate. Reaction R00480 (A4S02_03590), as in step 1 of reaction sequence 5.
2) 4-Phospho-L-aspartate <=> L-Aspartate 4-semialdehyde. Reaction R02291 (A4S02_12345), as in step 2 of reaction sequence 5.
3) L-Aspartate 4-semialdehyde <=> (2S,4S)-4-Hydroxy-2,3,4,5-tetrahydrodipicolinate. L-Aspartate 4-semialdehyde + Pyruvate <=> (2S,4S)-4-Hydroxy-2,3,4,5-tetrahydrodipicolinate + H2O (R10147, EC 4.3.3.7). Catalysed by 4-hydroxy-tetrahydrodipicolinate synthase: A4S02_03875.
4) (2S,4S)-4-Hydroxy-2,3,4,5-tetrahydrodipicolinate <=> 2,3,4,5-Tetrahydrodipicolinate. 2,3,4,5-Tetrahydrodipicolinate + NAD+ + H2O <=> (2S,4S)-4-Hydroxy-2,3,4,5-tetrahydrodipicolinate + NADH + H+ (R04198, EC 1.17.1.8). Catalysed by 4-hydroxy-tetrahydrodipicolinate reductase: A4S02_11125. Alternatively: 2,3,4,5-Tetrahydrodipicolinate + NADP+ + H2O <=> (2S,4S)-4-Hydroxy-2,3,4,5-tetrahydrodipicolinate + NADPH + H+ (R04199, EC 1.17.1.8). Catalysed by 4-hydroxy-tetrahydrodipicolinate reductase: A4S02_11125.
5) 2,3,4,5-Tetrahydrodipicolinate <=> LL-2,6-Diaminoheptanedioate. Reaction R07613. No gene is listed for this step.
6) LL-2,6-Diaminoheptanedioate <=> meso-2,6-Diaminoheptanedioate (R02735, EC 5.1.1.7). Catalysed by diaminopimelate epimerase: A4S02_13515.
7) meso-2,6-Diaminoheptanedioate <=> L-Lysine. meso-2,6-Diaminoheptanedioate <=> L-Lysine + CO2 (R00451, EC 4.1.1.20). Catalysed by diaminopimelate decarboxylase: A4S02_02265.

Reaction sequence 12 (genes listed for only part of it):
1) L-Glutamyl-tRNA(Glu) <=> (S)-4-Amino-5-oxopentanoate. Reaction R04109. No gene is listed for this step.
2) (S)-4-Amino-5-oxopentanoate <=> 5-Aminolevulinate. Reaction R02272. No gene is listed for this step.
3) 5-Aminolevulinate <=> Porphobilinogen. Reaction R00036 (A4S02_07830), as in step 4 of reaction sequence 9.
4) Porphobilinogen <=> Hydroxymethylbilane. Reaction R00084 (A4S02_02025), as in step 5 of reaction sequence 9.
5) Hydroxymethylbilane <=> Uroporphyrinogen III. Reaction R03165 (A4S02_02030), as in step 6 of reaction sequence 9.
6) Uroporphyrinogen III <=> Precorrin 2. 2 S-Adenosyl-L-methionine + Uroporphyrinogen III <=> 2 S-Adenosyl-L-homocysteine + Precorrin 2 (R03194, EC 2.1.1.107). Catalysed by uroporphyrin-III C-methyltransferase / precorrin-2 dehydrogenase / sirohydrochlorin ferrochelatase: A4S02_09310.
7) Precorrin 2 <=> Sirohydrochlorin. Precorrin 2 + NAD+ <=> Sirohydrochlorin + NADH + H+ (R03947, EC 1.3.1.76). Catalysed by uroporphyrin-III C-methyltransferase / precorrin-2 dehydrogenase / sirohydrochlorin ferrochelatase: A4S02_09310.
8) Sirohydrochlorin <=> Siroheme. Siroheme + 2 H+ <=> Fe2+ + Sirohydrochlorin (R02864, EC 4.99.1.4). Catalysed by uroporphyrin-III C-methyltransferase / precorrin-2 dehydrogenase / sirohydrochlorin ferrochelatase: A4S02_09310.

Reaction sequence 13 (genes listed for only part of it):
1) Chorismate <=> 4-Hydroxybenzoate. Reaction R01302. No gene is listed for this step.
2) 4-Hydroxybenzoate + all-trans-Polyprenyl diphosphate <=> 4-Hydroxy-3-polyprenylbenzoate. all-trans-Polyprenyl diphosphate + 4-Hydroxybenzoate <=> 4-Hydroxy-3-polyprenylbenzoate + Diphosphate (R05000, EC 2.5.1.39). Catalysed by 4-hydroxybenzoate polyprenyltransferase: A4S02_06845.
3) 4-Hydroxy-3-polyprenylbenzoate <=> 2-Polyprenylphenol. Reaction R04985. No gene is listed for this step.
4) 2-Polyprenylphenol <=> 2-Polyprenyl-6-hydroxyphenol. Reaction R08768. No gene is listed for this step.
5) 2-Polyprenyl-6-hydroxyphenol <=> 2-Polyprenyl-6-methoxyphenol. 2-Polyprenyl-6-hydroxyphenol + S-Adenosyl-L-methionine <=> 2-Polyprenyl-6-methoxyphenol + S-Adenosyl-L-homocysteine (R08769, EC 2.1.1.222). Catalysed by 2-polyprenyl-6-hydroxyphenyl methylase / 3-demethylubiquinone-9 3-methyltransferase: A4S02_03585.
6) 2-Polyprenyl-6-methoxyphenol <=> 2-Methoxy-6-all-trans-polyprenyl-1,4-benzoquinol. 2-Polyprenyl-6-methoxyphenol + Oxygen <=> 2-Methoxy-6-all-trans-polyprenyl-1,4-benzoquinol + H2O (R12658, EC 1.14.13.-). Catalysed by 2-octaprenyl-6-methoxyphenol hydroxylase: A4S02_07080.
7) 2-Methoxy-6-all-trans-polyprenyl-1,4-benzoquinol <=> 5-Methoxy-2-methyl-3-(all-trans-polyprenyl)benzene-1,4-diol. S-Adenosyl-L-methionine + 2-Methoxy-6-all-trans-polyprenyl-1,4-benzoquinol <=> S-Adenosyl-L-homocysteine + 5-Methoxy-2-methyl-3-(all-trans-polyprenyl)benzene-1,4-diol (R09737, EC 2.1.1.201). Catalysed by demethylmenaquinone methyltransferase / 2-methoxy-6-polyprenyl-1,4-benzoquinol methylase: A4S02_04145.
8) 5-Methoxy-2-methyl-3-(all-trans-polyprenyl)benzene-1,4-diol <=> 3-Demethylubiquinol. Reaction R12067. No gene is listed for this step.
9) 3-Demethylubiquinol <=> Ubiquinol. S-Adenosyl-L-methionine + 3-Demethylubiquinol <=> S-Adenosyl-L-homocysteine + Ubiquinol (R12657, EC 2.1.1.64). Catalysed by 2-polyprenyl-6-hydroxyphenyl methylase / 3-demethylubiquinone-9 3-methyltransferase: A4S02_03585.

Reaction sequence 14 (genes listed for only part of it):
1) Ammonia <=> L-Glutamine. ATP + L-Glutamate + Ammonia <=> ADP + Orthophosphate + L-Glutamine (R00253, EC 6.3.1.2). Catalysed by glutamine synthetase: A4S02_01145.
2) L-Glutamine <=> Carbamoyl phosphate. 2 ATP + L-Glutamine + HCO3- + H2O <=> 2 ADP + Orthophosphate + L-Glutamate + Carbamoyl phosphate (R00575, EC 6.3.5.5). Catalysed by carbamoyl-phosphate synthase large subunit: A4S02_02890; carbamoyl-phosphate synthase small subunit: A4S02_02895.
3) Carbamoyl phosphate <=> L-Citrulline. Carbamoyl phosphate + L-Ornithine <=> Orthophosphate + L-Citrulline (R01398, EC 2.1.3.3). Catalysed by ornithine carbamoyltransferase: A4S02_01690.
4) L-Citrulline <=> N-(L-Arginino)succinate. ATP + L-Citrulline + L-Aspartate <=> AMP + Diphosphate + N-(L-Arginino)succinate (R01954, EC 6.3.4.5). Catalysed by argininosuccinate synthase: A4S02_05605.
5) N-(L-Arginino)succinate <=> L-Arginine. N-(L-Arginino)succinate <=> Fumarate + L-Arginine (R01086, EC 4.3.2.1). Catalysed by argininosuccinate lyase: A4S02_02270.
6) L-Arginine <=> CO2 + Ammonia. Reaction R13308. No gene is listed for this step.

Reaction sequence 15 (genes listed for only part of it):
1) L-Valine <=> 3-Methyl-2-oxobutanoic acid. Reaction R01214 (A4S02_07890, A4S02_08915), as in step 5 of reaction sequence 1.
2) 3-Methyl-2-oxobutanoic acid <=> 2-Dehydropantoate. 5,10-Methylenetetrahydrofolate + 3-Methyl-2-oxobutanoic acid + H2O <=> Tetrahydrofolate + 2-Dehydropantoate (R01226, EC 2.1.2.11). Catalysed by 3-methyl-2-oxobutanoate hydroxymethyltransferase: A4S02_02230.
3) 2-Dehydropantoate <=> (R)-Pantoate. (R)-Pantoate + NADP+ <=> 2-Dehydropantoate + NADPH + H+ (R02472, EC 1.1.1.169). Catalysed by 2-dehydropantoate 2-reductase: A4S02_04360, A4S02_09350.
4) New starting compound: L-Aspartate <=> beta-Alanine. Reaction R00489. No gene is listed for this step.
5) (R)-Pantoate + beta-Alanine <=> Pantothenate. ATP + (R)-Pantoate + beta-Alanine <=> AMP + Diphosphate + Pantothenate (R02473, EC 6.3.2.1). Catalysed by pantoate--beta-alanine ligase: A4S02_07905.

Reaction sequence 16:
1) Chorismate <=> Prephenate (R01715, EC 5.4.99.5). Catalysed by chorismate mutase: A4S02_03305.
2) Prephenate <=> Phenylpyruvate. Prephenate <=> Phenylpyruvate + H2O + CO2 (R01373, EC 4.2.1.51). Catalysed by prephenate dehydratase: A4S02_03880.
3) Phenylpyruvate <=> L-Phenylalanine. L-Phenylalanine + 2-Oxoglutarate <=> Phenylpyruvate + L-Glutamate (R00694, EC 2.6.1.1, 2.6.1.9). Catalysed by aspartate aminotransferase: A4S02_07925, A4S02_07930; histidinol-phosphate aminotransferase: A4S02_00300.

Reaction sequence 17 (genes listed for only part of it):
1) Dimethylallyl diphosphate + Isopentenyl diphosphate <=> Geranyl diphosphate. Dimethylallyl diphosphate + Isopentenyl diphosphate <=> Diphosphate + Geranyl diphosphate (R01658, EC 2.5.1.1). Catalysed by farnesyl diphosphate synthase: A4S02_05580.
2) Geranyl diphosphate + Isopentenyl diphosphate <=> trans,trans-Farnesyl diphosphate. Geranyl diphosphate + Isopentenyl diphosphate <=> Diphosphate + trans,trans-Farnesyl diphosphate (R02003, EC 2.5.1.10). Catalysed by farnesyl diphosphate synthase: A4S02_05580.
3) trans,trans-Farnesyl diphosphate + Isopentenyl diphosphate <=> Geranylgeranyl diphosphate. Reaction R02061. No gene is listed for this step.

Further reactions:
* Geranylgeranyl diphosphate <=> Prephytoene diphosphate. 2 Geranylgeranyl diphosphate <=> Diphosphate + Prephytoene diphosphate (R02065, EC 2.5.1.32). Catalysed by 15-cis-phytoene synthase: A4S02_06930.
* Prephytoene diphosphate <=> 15-cis-Phytoene. Prephytoene diphosphate <=> Diphosphate + 15-cis-Phytoene (R04218, EC 2.5.1.32). Catalysed by 15-cis-phytoene synthase: A4S02_06930.
* 2-Phosphoglycolate <=> Glycolate. 2-Phosphoglycolate + H2O <=> Glycolate + Orthophosphate (R01334, EC 3.1.3.18). Catalysed by phosphoglycolate phosphatase: A4S02_06290.
* Hydrogen peroxide <=> Oxygen. 2 Hydrogen peroxide <=> Oxygen + 2 H2O (R00009, EC 1.11.1.6). Catalysed by catalase: A4S02_04605.
* Glycine <=> L-Serine. 5,10-Methylenetetrahydrofolate + Glycine + H2O <=> Tetrahydrofolate + L-Serine (R00945, EC 2.1.2.1). Catalysed by glycine hydroxymethyltransferase: glyA (A4S02_07820).
* Hydroxypyruvate <=> D-Glycerate. D-Glycerate + NAD+ <=> Hydroxypyruvate + NADH + H+ (R01388, EC 1.1.1.81). Catalysed by glyoxylate/hydroxypyruvate reductase: A4S02_06145.
* Hydroxypyruvate <=> D-Glycerate. D-Glycerate + NADP+ <=> Hydroxypyruvate + NADPH + H+ (R01392, EC 1.1.1.79, 1.1.1.81). Catalysed by glyoxylate/hydroxypyruvate reductase: A4S02_06145.
* Glycine <=> Ammonia. Glycine + Tetrahydrofolate + NAD+ <=> 5,10-Methylenetetrahydrofolate + Ammonia + CO2 + NADH + H+ (R01221, EC 1.4.1.27). Catalysed by glycine cleavage system P protein (glycine dehydrogenase): A4S02_13735; dihydrolipoyl dehydrogenase: A4S02_01880, A4S02_04045; glycine cleavage system T protein (aminomethyltransferase): gcvT (A4S02_13725); glycine cleavage system H protein: A4S02_13730.
* Demethylmenaquinol <=> Menaquinol. Demethylmenaquinol + S-Adenosyl-L-methionine <=> Menaquinol + S-Adenosyl-L-homocysteine (R09736, EC 2.1.1.163). Catalysed by demethylmenaquinone methyltransferase / 2-methoxy-6-polyprenyl-1,4-benzoquinol methylase: A4S02_04145.
* D-Fructose 6-phosphate <=> D-Mannose 6-phosphate. D-Mannose 6-phosphate <=> D-Fructose 6-phosphate (R00772, EC 5.3.1.8). Catalysed by mannose-1-phosphate guanylyltransferase / mannose-6-phosphate isomerase: A4S02_07300.
* D-Mannose 6-phosphate <=> D-Mannose 1-phosphate (R01818, EC 5.4.2.8). Catalysed by phosphomannomutase: A4S02_03545.
* D-Mannose 1-phosphate <=> GDP-mannose. GTP + D-Mannose 1-phosphate <=> Diphosphate + GDP-mannose (R00885, EC 2.7.7.13). Catalysed by mannose-1-phosphate guanylyltransferase / mannose-6-phosphate isomerase: A4S02_07300.
* Glycine <=> 5-Aminolevulinate. Succinyl-CoA + Glycine <=> 5-Aminolevulinate + CoA + CO2 (R00830, EC 2.3.1.37). Catalysed by 5-aminolevulinate synthase: A4S02_12400.
* Anthraniloyl-CoA <=> 2-Methylquinolin-4-ol. Anthraniloyl-CoA + 2 Malonyl-CoA <=> 2-Methylquinolin-4-ol + 3 CO2 + 3 CoA (R12049, EC 2.3.1.-). Catalysed by acyl carrier protein: A4S02_03825, A4S02_06245.
* Indoleglycerol phosphate <=> Indole. Indoleglycerol phosphate <=> Indole + D-Glyceraldehyde 3-phosphate (R02340, EC 4.2.1.20). Catalysed by tryptophan synthase alpha chain: A4S02_11035; tryptophan synthase beta chain: A4S02_11040.
* L-Methionine <=> S-Adenosyl-L-methionine. Orthophosphate + Diphosphate + S-Adenosyl-L-methionine <=> ATP + L-Methionine + H2O (R00177, EC 2.5.1.6). Catalysed by S-adenosylmethionine synthetase: A4S02_11120.
* L-Tryptophan <=> Tryptamine. L-Tryptophan <=> Tryptamine + CO2 (R00685, EC 4.1.1.105, 4.1.1.28). Catalysed by aromatic-L-amino-acid/L-tryptophan decarboxylase: ubiquinol.
* Acetyl-CoA + Oxaloacetate <=> Citrate. Citrate + CoA <=> Acetyl-CoA + H2O + Oxaloacetate (R00351, EC 2.3.3.1, 2.3.3.5). Catalysed by citrate synthase: A4S02_03295; 2-methylcitrate synthase: A4S02_10360.
* Citrate <=> cis-Aconitate. Citrate <=> cis-Aconitate + H2O (R01325, EC 4.2.1.3). Catalysed by aconitate hydratase: A4S02_13295.
* cis-Aconitate <=> Isocitrate. Isocitrate <=> cis-Aconitate + H2O (R01900, EC 4.2.1.3). Catalysed by aconitate hydratase: A4S02_13295.
* L-Serine <=> O-Acetyl-L-serine. L-Serine + Acetyl-CoA <=> O-Acetyl-L-serine + CoA (R00586, EC 2.3.1.30). Catalysed by serine O-acetyltransferase: A4S02_07075.
* L-Arogenate <=> L-Tyrosine. L-Arogenate + NAD+ <=> L-Tyrosine + CO2 + NADH + H+ (R00732, EC 1.3.1.43). Catalysed by cyclohexadieny/prephenate dehydrogenase: A4S02_11530.
* L-Arogenate <=> L-Phenylalanine. L-Arogenate <=> L-Phenylalanine + H2O + CO2 (R00691, EC 4.2.1.51). Catalysed by prephenate dehydratase: A4S02_03880.
* L-Glutamate + L-Cysteine => gamma-L-Glutamyl-L-cysteine. ATP + L-Glutamate + L-Cysteine <=> ADP + Orthophosphate + gamma-L-Glutamyl-L-cysteine (R00894, EC 6.3.2.2). Catalysed by glutamate---cysteine ligase: A4S02_06855.
* trans,trans-Farnesyl diphosphate <=> di-trans,poly-cis-Undecaprenyl diphosphate. trans,trans-Farnesyl diphosphate + 8 Isopentenyl diphosphate <=> di-trans,poly-cis-Undecaprenyl diphosphate + 8 Diphosphate (R06447, EC 2.5.1.31). Catalysed by undecaprenyl diphosphate synthase: A4S02_01275.

This pathway is Biosynthesis of secondary metabolites - Acetobacter ascendens.
KEGG pathway aasc01110
Class: Pathway map
